One subsystem of GCA_001314995.1 (dienerlab/2026_strain_course), a genome-scale metabolic model of an organism or community that the file does not name: 3 reactions and 1 gene.

- S-Adenosyl-L-methionine + Demethylphylloquinone -> H+ + S-Adenosyl-homocysteine + Vitamin K1 in the cytosol. rxn04674 (EC 2.1.1.163), encoded by CP012938_1_4426.
- S-Adenosyl-L-methionine + 2-Demethylmenaquinol 8 -> H+ + S-Adenosyl-homocysteine + Menaquinol 8 in the cytosol. S-adenosylmethione:2-demthylmenaquinole methyltransferase (menaquinone 8) (EC 2.1.1.163), encoded by CP012938_1_4426.
- S-Adenosyl-L-methionine + 2-[(2E,6E,10E,14E,18E)-3,7,11,15,19,23-hexamethyltetracosa-2,6,10,14,18,22-hexaen-1-yl]naphthalene-1,4-diol -> H+ + S-Adenosyl-homocysteine + Menaquinol6 in the cytosol. RXN-9220 (EC 2.1.1.163), encoded by CP012938_1_4426.

Subsystem: menaquinol-8 biosynthesis